Cardiolipin Biosynthesis CL(a-13:0/i-19:0/a-17:0/a-17:0)[rac] (SMP0467315)

Organism: Homo sapiens
Category: Metabolite Pathway / Metabolic

Description
Cardiolipin (CL) is an important component of the inner mitochondrial membrane where it constitutes about 20% of the total lipid composition. It is essential for the optimal function of numerous enzymes that are involved in mitochondrial energy metabolism (Wikipedia). Cardiolipin biosynthesis occurs mainly in the mitochondria, but there also exists an alternative synthesis route for CDP-diacylglycerol that takes place in the endoplasmic reticulum. This second route may supplement this pathway. All membrane-localized enzymes are coloured dark green in the image. First, dihydroxyacetone phosphate (or glycerone phosphate) from glycolysis is used by the cytosolic enzyme glycerol-3-phosphate dehydrogenase [NAD(+)] to synthesize sn-glycerol 3-phosphate. Second, the mitochondrial outer membrane enzyme glycerol-3-phosphate acyltransferase esterifies an acyl-group to the sn-1 position of sn-glycerol 3-phosphate to form 1-acyl-sn-glycerol 3-phosphate (lysophosphatidic acid or LPA). Third, the enzyme 1-acyl-sn-glycerol-3-phosphate acyltransferase converts LPA into phosphatidic acid (PA or 1,2-diacyl-sn-glycerol 3-phosphate) by esterifying an acyl-group to the sn-2 position of the glycerol backbone. PA is then transferred to the inner mitochondrial membrane to continue cardiolipin synthesis. Fourth, magnesium-dependent phosphatidate cytidylyltransferase catalyzes the conversion of PA into CDP-diacylglycerol. Fifth, CDP-diacylglycerol--glycerol-3-phosphate 3-phosphatidyltransferase synthesizes phosphatidylglycerophosphate (PGP). Sixth, phosphatidylglycerophosphatase and protein-tyrosine phosphatase dephosphorylates PGP to form phosphatidylglycerol (PG). Last, cardiolipin synthase catalyzes the synthesis of cardiolipin by transferring a phosphatidyl group from a second CDP-diacylglycerol to PG. It requires a divalent metal cation cofactor.

References
PMID 16678169, PMID 21173190, PMID 22409430, PMID 18238778, PMID 24549054, PMID 7772607, PMID 14702039, PMID 17974005